# Glycerophospholipid metabolism - Citrobacter sp. FDAARGOS_156
KEGG pathway cif00564
Organism: Citrobacter sp. FDAARGOS_156 (Prokaryotes > Bacteria > Enterobacteria > Citrobacter)
The steps and any description are KEGG's general ones. This genome's genes are matched to them by orthology.
Class: Metabolism > Lipid metabolism

## Reactions
- sn-Glycerol 3-phosphate <=> Glycerone phosphate. sn-Glycerol 3-phosphate + NAD+ <=> Glycerone phosphate + NADH + H+ (R00842, EC 1.1.1.94). Catalysed by glycerol-3-phosphate dehydrogenase (NAD(P)+): AL515_00580.
- sn-Glycerol 3-phosphate <=> Glycerone phosphate. sn-Glycerol 3-phosphate + NADP+ <=> Glycerone phosphate + NADPH + H+ (R00844, EC 1.1.1.94). Catalysed by glycerol-3-phosphate dehydrogenase (NAD(P)+): AL515_00580.
- sn-Glycerol 3-phosphate <=> Glycerone phosphate. sn-Glycerol 3-phosphate + FAD <=> Glycerone phosphate + FADH2 (R00848, EC 1.1.5.3). Catalysed by glycerol-3-phosphate dehydrogenase: AL515_21785, AL515_22145; glycerol-3-phosphate dehydrogenase subunit B: AL515_15705; glycerol-3-phosphate dehydrogenase subunit C: glpC (AL515_15710).

## Other genes on the map
- AL515_15700: anaerobic glycerol-3-phosphate dehydrogenase subunit

## Modules complete in this genome
- Phosphatidylethanolamine (PE) biosynthesis, PA => PS => PE (M00093)
